One subsystem of AGORA2 Escherichia coli KTE98, a genome-scale metabolic model of Escherichia coli KTE98, version 2.01: 13 reactions and 20 genes.

- L-alanine <=> D-alanine in the cytosol. Alanine Racemase (EC 5.1.1.1), encoded by 1182698.3.78.peg or 1182698.3.3323.peg.
- 2 D-alanine + ATP => ADP + D-Alanyl-D-alanine + H+ + phosphate in the cytosol. D-alanine--D-alanine ligase (EC 6.3.2.4), no gene assigned.
- D-alanine + FAD + H2O => FADH2 + Ammonium + Pyruvate in the cytosol. D-Amino acid dehydrogenase (EC 1.4.99.1), encoded by A1WI_RS08090 or WP_001266908.1.
- N-acetyl-L-aspartate(2-) + H2O => Acetate + L-aspartate in the cytosol. N-Acetyl-L-Aspartate Amidohydrolase (EC 3.5.1.15), encoded by A1WI_RS05200.
- L-aspartate + ATP + L-citrulline => AMP + N(omega)-(L-Arginino)succinate + H+ + Diphosphate in the cytosol. Argininosuccinate Synthase (EC 6.3.4.5), encoded by 1182698.3.1827_23.peg.
- N(omega)-(L-Arginino)succinate <=> L-arginine + Fumarate in the cytosol. Argininosuccinate Lyase (EC 4.3.2.1), encoded by 1182698.3.3273_25.peg or 1182698.3.919_26.peg.
- L-aspartate + ATP + L-glutamine + H2O => AMP + L-asparagine + L-glutamate + H+ + Diphosphate in the cytosol. Asparagine Synthase (Glutamine-Hydrolysing) (EC 6.3.5.4), encoded by 1182698.3.4534_11.peg.
- L-aspartate + ATP + Ammonium <=> ADP + L-asparagine + H+ + phosphate in the cytosol. L Aspartate ammonia ligase ADP forming, encoded by A1WI_RS14150.
- L-asparagine + H2O => L-aspartate + Ammonium in the cytosol. L-Asparagine Amidohydrolase / Cyanoamino Acid Metabolism / Nitrogen Metabolism Ec:3.5.1.1 Ec:3.5.1.38, encoded by 1182698.3.2134_15.peg or 1182698.3.3930_16.peg.
- L-aspartate + ATP + Ammonium => AMP + L-asparagine + H+ + Diphosphate in the cytosol. asparagine synthetase (EC 6.3.1.1), encoded by 1182698.3.1186.peg.
- L-aspartate => Fumarate + Ammonium in the cytosol. L-aspartase (EC 4.3.1.1), encoded by WP_000069437.1 or A1WI_RS22850.
- 2-Oxoglutarate + L-aspartate <=> L-glutamate + Oxaloacetate in the cytosol. Aspartate Transaminase (EC 2.6.1.1), encoded by 1182698.3.2476.peg or 1182698.3.3074.peg or 1182698.3.3542.peg.
- threo-3-Hydroxy-L-aspartate <=> Ammonium + Oxaloacetate in the cytosol. threo-3-hydroxy-L-aspartate ammonia-lyase, encoded by WP_000695027.1 or A1WI_RS02610.

Genes: 1182698.3.78.peg, 1182698.3.3323.peg, 1182698.3.3273_25.peg, 1182698.3.919_26.peg, 1182698.3.1827_23.peg, 1182698.3.4534_11.peg, 1182698.3.1186.peg, A1WI_RS14150, WP_000069437.1, A1WI_RS22850, 1182698.3.2476.peg, 1182698.3.3074.peg, 1182698.3.3542.peg, A1WI_RS08090, WP_001266908.1, A1WI_RS05200, WP_000695027.1, A1WI_RS02610, 1182698.3.2134_15.peg, 1182698.3.3930_16.peg

Subsystem: Alanine and aspartate metabolism